Model Exported from COBRA Toolbox (emilpaulitz/PCM): genome-scale metabolic model of an organism or community that the file does not name
File Benincasa_hispida.pcm.v1.xml in the GitHub repository emilpaulitz/PCM.

The model has 1233 reactions, 1185 metabolites and 1106 genes. Metabolites by compartment: chloroplast 901, chloroplastMembrane 98, plastoglobuli 96, cytosol 77, outerChloroplastEnvelopeMembrane 12, thylakoidLumen 1.

Subsystems (reactions, genes):
- SLIME pseudo reaction: 210, 0
- Reactions with no subsystem: 98, 186
- transport: 82, 0
- export: 52, 0
- 2-Oxocarboxylic acid metabolism: 44, 62
- fatty acid synthesis: 41, 20
- Nucleotide metabolism: 36, 45
- Purine metabolism: 31, 50
- porphyrin and chlorophyll metabolism: 30, 35
- Carotenoid metabolism: 30, 10
- Arginine and proline metabolism: 29, 69
- Pyrimidine metabolism: 29, 70
- Cysteine and methionine metabolism: 26, 37
- import: 25, 0
- Alanine, aspartate and glutamate metabolism: 22, 51
- Valine, leucine and isoleucine biosynthesis: 22, 17
- Glycine, serine and threonine metabolism: 21, 27
- exchange: 21, 0
- Starch and sucrose metabolism: 20, 39
- terpenoid backbone biosynthesis: 20, 39
- Aminoacyl-tRNA biosynthesis: 20, 13
- Calvin-Benson cycle: 19, 53
- Pyruvate metabolism: 18, 41
- Glycolysis / Gluconeogenesis: 16, 32
- Ubiquinone and other terpenoid-quinone biosynthesis: 16, 7
- Phenylalanine, tyrosine and tryptophan biosynthesis: 15, 28
- Valine, leucine and isoleucine degradation: 15, 46
- Nicotinate and nicotinamide metabolism: 14, 44
- pseudo reaction: 13, 0
- Pantothenate and CoA biosynthesis: 13, 18
- Glyoxylate and dicarboxylate metabolism: 12, 21
- Riboflavin metabolism: 12, 6
- Fructose and mannose metabolism: 12, 28
- Histidine metabolism: 12, 22
- MetaCyc:gluconeogenesis I: 11, 27
- MetaCyc:glycolysis I (from glucose 6-phosphate): 11, 27
- MetaCyc:Calvin-Benson-Bassham cycle: 11, 30
- Galactose metabolism: 11, 13
- Phylloquinone biosynthesis: 11, 0
- MetaCyc:glycolysis II (from fructose 6-phosphate): 10, 25
- Pentose phosphate pathway: 10, 10
- MetaCyc:L-histidine biosynthesis: 10, 16
- Butanoate metabolism: 9, 32
- Propanoate metabolism: 9, 23
- MetaCyc:methylerythritol phosphate pathway II: 9, 15
- Nitrogen metabolism: 8, 8
- Tyrosine metabolism: 8, 19
- Water-water cycle: 8, 49
- Glutathione metabolism: 8, 12
- Lysine biosynthesis: 8, 12
- MetaCyc:Rubisco shunt: 8, 21
- MetaCyc:glycolysis IV: 8, 20
- Oxidative phosphate pentose cycle: 8, 13
- MetaCyc:L-arginine biosynthesis II (acetyl cycle): 8, 16
- Selenocompound metabolism: 8, 17
- Strigol biosynthesis: 8, 4
- MetaCyc:L-valine biosynthesis: 7, 8
- MetaCyc:L-citrulline biosynthesis: 7, 9
- photorespiration: 7, 15
- MetaCyc:L-lysine biosynthesis VI: 7, 11
- MetaCyc:sucrose biosynthesis I (from photosynthesis): 7, 25
- Inositol phosphate metabolism: 7, 5
- Shikimate Pathway: 7, 11
- IMP synthesis: 7, 7
- galactolipid synthesis, prokaryotic pathway: 7, 1
- MetaCyc:NAD salvage (plants): 7, 39
- MetaCyc:2-carboxy-1,4-naphthoquinol biosynthesis: 7, 0
- Biosynthesis of various nucleotide sugars: 7, 17
- MetaCyc:sucrose biosynthesis II: 6, 16
- MetaCyc:NAD de novo biosynthesis I: 6, 6
- MetaCyc:L-tryptophan biosynthesis: 6, 12
- glycerophospholipid metabolism: 6, 13
- MetaCyc:L-leucine biosynthesis: 6, 7
- MetaCyc:methylerythritol phosphate pathway I: 6, 11
- Lightreactions: 6, 71
- starch degradation: 6, 9
- terpenoid backbone biosynthesis, MEP/DOXP pathway: 6, 12
- THF biosynthesis: 6, 8
- Tryptophan metabolism: 6, 38
- MetaCyc:vitamin E biosynthesis (tocopherols): 6, 5
- MetaCyc:1,4-dihydroxy-2-naphthoate biosynthesis II (plants): 6, 0
- Ascorbate and aldarate metabolism: 6, 19
- C5-Branched dibasic acid metabolism: 5, 4
- MetaCyc:L-Ndelta-acetylornithine biosynthesis: 5, 3
- MetaCyc:UDP-N-acetyl-D-glucosamine biosynthesis II: 5, 9
- MetaCyc:TCA cycle variation V (plant): 5, 5
- MetaCyc:flavin biosynthesis I (bacteria and plants): 5, 1
- MetaCyc:urea cycle: 5, 7
- MetaCyc:L-leucine degradation I: 5, 16
- MetaCyc:inosine-5'-phosphate biosynthesis II: 5, 1
- MetaCyc:UMP biosynthesis I: 5, 7
- MetaCyc:chorismate biosynthesis from 3-dehydroquinate: 5, 3
- ABA precursors: 5, 1
- Thiamine metabolism: 5, 6
- MetaCyc:D-galactose degradation I (Leloir pathway): 5, 6
- starch synthesis: 5, 11
- lipid remodeling, cold stress: 5, 0
- MetaCyc:tetrahydrofolate biosynthesis II: 5, 12
- Plastoquinone biosynthesis: 5, 11
- Biotin metabolism: 5, 3
- MetaCyc:adenosine nucleotides degradation I: 5, 9
- MetaCyc:nitrogen remobilization from senescing leaves: 4, 10
- MetaCyc:glucose and glucose-1-phosphate degradation: 4, 5
- MetaCyc:TCA cycle II (plants and fungi): 4, 5
- MetaCyc:pentose phosphate pathway (oxidative branch) I: 4, 4
- MetaCyc:gamma-glutamyl cycle (plant pathway): 4, 4
- Sulfur metabolism: 4, 7
- MetaCyc:5-aminoimidazole ribonucleotide biosynthesis I: 4, 7
- MetaCyc:L-arginine biosynthesis I (via L-ornithine): 4, 6
- Glucosinolate biosynthesis: 4, 6
- MetaCyc:mevalonate pathway I (eukaryotes and bacteria): 4, 8
- MetaCyc:L-valine degradation I: 4, 27
- MetaCyc:L-phenylalanine biosynthesis II: 4, 7
- MetaCyc:L-isoleucine degradation I: 4, 12
- MetaCyc:tetrapyrrole biosynthesis I (from glutamate): 4, 4
- MetaCyc:L-ornithine biosynthesis I: 4, 6
- MetaCyc:starch biosynthesis: 4, 12
- MetaCyc:sucrose degradation II (sucrose synthase): 4, 8
- MetaCyc:3,8-divinyl-chlorophyllide a biosynthesis I (aerobic, light-dependent): 4, 8
- MetaCyc:heme b biosynthesis I (aerobic): 4, 8
- MetaCyc:dTDP-beta-L-rhamnose biosynthesis: 4, 7
- MetaCyc:NAD(P)/NADPH interconversion: 4, 7
- MetaCyc:stachyose degradation: 4, 6
- galactolipid synthesis, eukaryotic pathway: 4, 1
- glycerolipid metabolism: 4, 4
- cytokinin biosynthesis: 4, 0
- Phenylpropanoid biosynthesis: 4, 13
- MetaCyc:NAD salvage pathway V (PNC V cycle): 4, 35
- MetaCyc:Inorganic Nitrogen Assimilation: 3, 11
- MetaCyc:adenosine ribonucleotides de novo biosynthesis: 3, 3
- MetaCyc:L-ornithine biosynthesis II: 3, 1
- MetaCyc:L-proline biosynthesis I (from L-glutamate): 3, 1
- MetaCyc:GDP-alpha-D-glucose biosynthesis: 3, 5
- MetaCyc:sucrose degradation III (sucrose invertase): 3, 4
- MetaCyc:glyoxylate cycle: 3, 4
- MetaCyc:L-serine biosynthesis I: 3, 5
- MetaCyc:L-phenylalanine degradation III: 3, 15
- MetaCyc:L-tyrosine biosynthesis II: 3, 3
- MetaCyc:pentose phosphate pathway (non-oxidative branch) I: 3, 8
- MetaCyc:photorespiration I: 3, 7
- MetaCyc:photorespiration III: 3, 7
- MetaCyc:ornithine-citrulline shuttle: 3, 9
- Fatty acid metabolism: 3, 6
- MetaCyc:L-isoleucine biosynthesis I (from threonine): 3, 6
- MetaCyc:L-arginine degradation VI (arginase 2 pathway): 3, 2
- MetaCyc:seleno-amino acid biosynthesis (plants): 3, 9
- Lysine degradation: 3, 9
- MetaCyc:assimilatory sulfate reduction II: 3, 8
- sulfur assimilation: 3, 8
- MetaCyc:assimilatory sulfate reduction IV: 3, 8
- MetaCyc:D-galactose detoxification: 3, 6
- lysine synthesis: 3, 5
- diacylglycerol synthesis, chloroplast: 3, 0
- Exchange and demand reactions: 3, 0
- MetaCyc:pyrimidine ribonucleosides salvage I: 3, 3
- MetaCyc:L-tyrosine degradation I: 3, 17
- Porphyrin metabolism: 3, 6
- Vitamin B6 metabolism: 3, 8
- MetaCyc:phytyl diphosphate biosynthesis: 3, 6
- MetaCyc:phylloquinol biosynthesis: 3, 2
- MetaCyc:pyrimidine deoxyribonucleosides salvage: 3, 3
- MetaCyc:uracil degradation I (reductive): 3, 2
- MetaCyc:ketogenesis: 3, 9
- MetaCyc:pyrimidine deoxyribonucleotides de novo biosynthesis II: 3, 0
- MetaCyc:S-methyl-5-thio-alpha-D-ribose 1-phosphate degradation I: 3, 5
- MetaCyc:allantoin degradation to ureidoglycolate II (ammonia producing): 3, 5
- Cyanoamino acid metabolism: 3, 10
- MetaCyc:L-glutamate degradation IV: 3, 12
- MetaCyc:5-deoxystrigol biosynthesis: 3, 3
- MetaCyc:ammonia assimilation cycle II: 2, 11
- MetaCyc:glutamate-glutamine shuttle: 2, 11
- Isoquinoline alkaloid biosynthesis: 2, 2
- MetaCyc:ammonia assimilation cycle I: 2, 8
- MetaCyc:L-alanine degradation II (to D-lactate): 2, 11
- MetaCyc:malate-oxaloacetate shuttle II: 2, 3
- MetaCyc:L-homoserine biosynthesis: 2, 5
- MetaCyc:glutathione biosynthesis: 2, 1
- MetaCyc:beta-alanine biosynthesis II: 2, 2
- MetaCyc:L-citrulline degradation: 2, 2
- MetaCyc:L-threonine biosynthesis: 2, 4
- MetaCyc:3-dehydroquinate biosynthesis I: 2, 8
- MetaCyc:GDP-mannose biosynthesis: 2, 4
- MetaCyc:L-proline biosynthesis III (from L-ornithine): 2, 0
- MetaCyc:beta-carotene biosynthesis: 2, 1
- MetaCyc:L-methionine biosynthesis II: 2, 5
- MetaCyc:S-adenosyl-L-methionine salvage II: 2, 6
- MetaCyc:violaxanthin, antheraxanthin and zeaxanthin interconversion: 2, 1
- MetaCyc:neoxanthin biosynthesis: 2, 0
- MetaCyc:UDP-alpha-D-glucose biosynthesis: 2, 4
- MetaCyc:cyanate degradation: 2, 2
- MetaCyc:sulfate activation for sulfonation: 2, 7
- THF recycling: 2, 2
- NAD synthesis: 2, 0
- lysophosphatidic acid synthesis, chloroplast: 2, 0
- phosphatidic acid synthesis, chloroplast: 2, 0
- MetaCyc:jasmonic acid biosynthesis: 2, 2
- oxylipin metabolism: 2, 2
- MetaCyc:trans, trans-farnesyl diphosphate biosynthesis: 2, 2
- MetaCyc:alpha-carotene biosynthesis: 2, 1
- MetaCyc:4-aminobenzoate biosynthesis I: 2, 8
- MetaCyc:pyrimidine ribonucleotides interconversion: 2, 2
- MetaCyc:nitric oxide biosynthesis I (plants): 2, 1
- MetaCyc:gamma-glutamyl cycle: 2, 3
- MetaCyc:pyrimidine salvage pathway: 2, 2
- MetaCyc:D-myo-inositol (1,4,5)-trisphosphate degradation: 2, 3
- MetaCyc:methylglyoxal degradation I: 2, 5
- MetaCyc:methylglyoxal degradation VIII: 2, 5
- MetaCyc:lysine degradation II: 2, 5
- MetaCyc:glycine betaine biosynthesis III (plants): 2, 2
- MetaCyc:trans-lycopene biosynthesis II (oxygenic phototrophs and green sulfur bacteria): 2, 4
- MetaCyc:L-arginine degradation I (arginase pathway): 2, 2
- MetaCyc:guanosine ribonucleotides de novo biosynthesis: 2, 0
- Salicylic acid biosynthesis: 2, 0
- MetaCyc:mannitol degradation II: 2, 3
- MetaCyc:UTP and CTP dephosphorylation I: 2, 1
- MetaCyc:phosphopantothenate biosynthesis I: 2, 5
- Phosphonate and phosphinate metabolism: 2, 5
- Styrene degradation: 2, 37
- MetaCyc:mannitol biosynthesis: 2, 4
- Steroid biosynthesis: 2, 14
- MetaCyc:coenzyme A biosynthesis II (eukaryotic): 2, 2
- MetaCyc:pseudouridine degradation: 2, 9
- MetaCyc:allantoin degradation to glyoxylate II: 2, 3
- MetaCyc:biotin biosynthesis from 8-amino-7-oxononanoate I: 2, 2
- Polyketide sugar unit biosynthesis: 2, 3
- MetaCyc:6-hydroxymethyl-dihydropterin diphosphate biosynthesis I: 2, 4
- MetaCyc:allantoin degradation to ureidoglycolate I (urea producing): 2, 2
- Chlorocyclohexane and chlorobenzene degradation: 2, 2
- MetaCyc:4-aminobutanoate degradation I: 2, 5
- MetaCyc:S-methyl-5'-thioadenosine degradation I: 2, 4
- MetaCyc:cyanide detoxification I: 2, 6
- Pentose and glucuronate interconversions: 2, 5
- Sphingolipid metabolism: 2, 5
- MetaCyc:L-glutamate biosynthesis V: 1, 5
- MetaCyc:L-glutamate biosynthesis IV: 1, 2
- MetaCyc:glutathione-peroxide redox reactions: 1, 2
- MetaCyc:glycine degradation: 1, 1
- MetaCyc:ethanol degradation II: 1, 2
- MetaCyc:L-glutamine degradation I: 1, 5
- MetaCyc:L-alanine biosynthesis II: 1, 9
- MetaCyc:L-alanine degradation III: 1, 9
- MetaCyc:reactive oxygen species degradation: 1, 1
- MetaCyc:superoxide radicals degradation: 1, 1
- MetaCyc:malate-oxaloacetate shuttle I: 1, 1
- MetaCyc:L-aspartate biosynthesis: 1, 5
- MetaCyc:L-aspartate degradation I: 1, 5
- MetaCyc:glycerol-3-phosphate shuttle: 1, 1
- MetaCyc:L-cysteine biosynthesis I: 1, 4
- MetaCyc:photosynthesis light reactions I (plastocyanin): 1, 2
- MetaCyc:homocysteine and cysteine interconversion: 1, 1
- MetaCyc:L-phenylalanine biosynthesis III (cytosolic, plants): 1, 5
- MetaCyc:gallate biosynthesis: 1, 0
- MetaCyc:L-proline degradation I: 1, 0
- MetaCyc:abscisic acid biosynthesis: 1, 1
- MetaCyc:ascorbate glutathione cycle: 1, 1
- MetaCyc:CO2 fixation into oxaloacetate (anaplerotic): 1, 1
- UMP synthesis: 1, 2
- MetaCyc:L-glutamine biosynthesis I: 1, 6
- glutamine synthesis: 1, 6
- MetaCyc:NADP biosynthesis: 1, 1
- NADP synthesis: 1, 1
- MetaCyc:nitrate reduction II (assimilatory): 1, 1
- nitrate assimilation: 1, 1
- pyrophosphate recycling: 1, 0
- PRPP synthesis: 1, 3
- pyruvate decarboxylation: 1, 4
- MetaCyc:UDP-alpha-D-galactose biosynthesis: 1, 0
- UDP-galactose synthesis: 1, 0
- CDP-diacylglycerol synthesis, chloroplast: 1, 1
- phosphatidylglycerol synthesis, chloroplast: 1, 0
- phosphatidylglycerophosphate synthesis, chloroplast: 1, 0
- MetaCyc:sulfoquinovosyl diacylglycerol biosynthesis: 1, 1
- sulfolipid synthesis, prokaryotic pathway: 1, 0
- lipid remodeling, heat shock stress: 1, 0
- MetaCyc:geranyl diphosphate biosynthesis: 1, 2
- MetaCyc:polyisoprenoid biosynthesis: 1, 0
- MetaCyc:geranylgeranyl diphosphate biosynthesis: 1, 0
- MetaCyc:plaunotol biosynthesis: 1, 0
- Redox cofactors: 1, 2
- MetaCyc:lutein biosynthesis: 1, 1
- MetaCyc:L-asparagine biosynthesis I: 1, 0
- MetaCyc:trans-zeatin biosynthesis: 1, 0
- MetaCyc:UTP and CTP de novo biosynthesis: 1, 2
- MetaCyc:adenine and adenosine salvage II: 1, 1
- MetaCyc:3-(4-hydroxyphenyl)pyruvate biosynthesis: 1, 7
- MetaCyc:glutathione degradation: 1, 1
- MetaCyc:phytate degradation I: 1, 2
- MetaCyc:myo-inositol biosynthesis: 1, 2
- MetaCyc:purine deoxyribonucleosides salvage: 1, 2
- MetaCyc:lysine degradation III: 1, 3
- MetaCyc:detoxification of reactive carbonyls in chloroplasts: 1, 9
- MetaCyc:methylglyoxal degradation III: 1, 9
- MetaCyc:putrescine degradation IV: 1, 1
- MetaCyc:selenate reduction: 1, 5
- Carotenoid biosynthesis: 1, 3
- alpha-Linolenic acid metabolism: 1, 1
- MetaCyc:D-sorbitol degradation I: 1, 2
- MetaCyc:nonaprenyl diphosphate biosynthesis II: 1, 0
- MetaCyc:putrescine biosynthesis III: 1, 2
- MetaCyc:CMP phosphorylation: 1, 0
- MetaCyc:salicylate biosynthesis I: 1, 0
- MetaCyc:salicylate biosynthesis II: 1, 0
- MetaCyc:pyrimidine nucleobases salvage I: 1, 1
- MetaCyc:4-amino-2-methyl-5-diphosphomethylpyrimidine biosynthesis I: 1, 4
- MetaCyc:avenanthramide biosynthesis: 1, 1
- MetaCyc:chlorogenic acid biosynthesis I: 1, 1
- MetaCyc:chlorogenic acid biosynthesis II: 1, 1
- MetaCyc:simple coumarins biosynthesis: 1, 1
- MetaCyc:L-ascorbate biosynthesis I (plants, L-galactose pathway): 1, 1
- MetaCyc:L-glutamate degradation I: 1, 2
- MetaCyc:vitamin E biosynthesis (tocotrienols): 1, 2
- MetaCyc:putrescine biosynthesis I: 1, 2
- Benzoate degradation: 1, 2
- MetaCyc:guanosine nucleotides degradation I: 1, 1
- MetaCyc:guanosine nucleotides degradation II: 1, 1
- MetaCyc:eumelanin biosynthesis: 1, 1
- MetaCyc:salidroside biosynthesis: 1, 1
- Pinene, camphor and geraniol degradation: 1, 1
- MetaCyc:plastoquinol-9 biosynthesis I: 1, 1
- Sesquiterpenoid and triterpenoid biosynthesis: 1, 1
- Flavonoid biosynthesis: 1, 5
- MetaCyc:octaprenyl diphosphate biosynthesis: 1, 13
- MetaCyc:L-arginine degradation X (arginine monooxygenase pathway): 1, 28
- MetaCyc:indole-3-acetate biosynthesis II: 1, 28
- MetaCyc:pyrimidine deoxyribonucleotides de novo biosynthesis I: 1, 0
- MetaCyc:pyrimidine deoxyribonucleotides dephosphorylation: 1, 0
- MetaCyc:1D-myo-inositol hexakisphosphate biosynthesis III (Spirodela polyrrhiza): 1, 0
- MetaCyc:UDP-beta-L-arabinose biosynthesis I (from UDP-alpha-D-xylose): 1, 4
- MetaCyc:tetrahydrofolate biosynthesis I: 1, 0
- MetaCyc:UDP-alpha-D-galacturonate biosynthesis I (from UDP-D-glucuronate): 1, 9
- MetaCyc:phosphatidylethanolamine biosynthesis II: 1, 5
- MetaCyc:pyrimidine ribonucleosides salvage II: 1, 2
- MetaCyc:UDP-alpha-D-xylose biosynthesis: 1, 9
- MetaCyc:urea degradation II: 1, 1
- MetaCyc:GDP-L-fucose biosynthesis II (from L-fucose): 1, 2
- Aminobenzoate degradation: 1, 0
- MetaCyc:VTC2 cycle: 1, 3
- MetaCyc:UDP-alpha-D-galacturonate biosynthesis II (from D-galacturonate): 1, 2
- Steroid hormone biosynthesis: 1, 16
- Anthocyanin biosynthesis: 1, 22
- MetaCyc:anthocyanidin modification (Arabidopsis): 1, 22
- MetaCyc:GDP-L-fucose biosynthesis I (from GDP-D-mannose): 1, 2
- Degradation of aromatic compounds: 1, 1
- MetaCyc:L-asparagine degradation I: 1, 8
- MetaCyc:guanine and guanosine salvage III: 1, 0
- MetaCyc:4-aminobutanoate degradation IV: 1, 3
- MetaCyc:pyruvate fermentation to (S)-lactate: 1, 2
- MetaCyc:heme a biosynthesis: 1, 1
- Lipopolysaccharide biosynthesis: 1, 2
- MetaCyc:fructose 2,6-bisphosphate biosynthesis: 1, 4
- MetaCyc:cyanide degradation: 1, 2
- MetaCyc:cinnamate esters biosynthesis: 1, 19
- MetaCyc:D-mannose degradation I: 1, 2
- MetaCyc:coniferin metabolism: 1, 0
- MetaCyc:glycerol degradation I: 1, 2
- MetaCyc:UDP-beta-L-rhamnose biosynthesis: 1, 3
- MetaCyc:L-serine biosynthesis II: 1, 2
- MetaCyc:UDP-alpha-D-glucuronate biosynthesis (from myo-inositol): 1, 1
- MetaCyc:trehalose biosynthesis I: 1, 13
- MetaCyc:glycine biosynthesis: 1, 2
- MetaCyc:UDP-alpha-D-glucuronate biosynthesis (from UDP-glucose): 1, 4
- MetaCyc:L-methionine degradation I (to L-homocysteine): 1, 2
- MetaCyc:sphingolipid biosynthesis (plants): 1, 3

Biomass reaction BiomassRxn (biomass): 5 H2O, water + 10 Adenosine 5-triphosphate + Nicotinamide adenine dinucleotide + 6 Nicotinamide adenine dinucleotide phosphate - reduced + 2.5 O2, oxygen + Glucose + 5 H+, proton + Pigments + Proteins + Lipid + Starch, X+5 glucose units + Secondary metabolites and precursors prod. in chloroplast => 5 Nicotinamide adenine dinucleotide phosphate + 10 Adenosine 5-diphosphate + 10 Orthophosphate

Biomass reaction PigmentPool (biomass): 0.1305 beta-Carotene + [PR010401] Chlorophyll_a + 0.3212 [PR010401] Chlorophyll_b + 0.0112 Zeaxanthin + 0.0112 Antheraxanthin + 0.1497 Lutein + 0.0596 neoxanthin + 0.0112 Violaxanthin => Pigments